# Triacylglycerol Degradation TG(18:3(9Z,12Z,15Z)/18:2(9Z,12Z)/18:2(9Z,12Z)) (SMP0013382, PW014246)

Organism: Arabidopsis thaliana
Category: Metabolic

## Description
In higher plants, the primary seed storage reserve is triacylglycerol rather than carbohydrates. Thus, triacylglycerol degradation is an important pathway from which plants obtain energy for growth. First, triacylglycerol lipase, an enzyme localized to the oil body (storage vacuole) membrane, catalyzes the conversion of a triglyceride into a 1,2-diglyceride. Second, the predicted enzyme diglyceride lipase (coloured orange in the image) is theorized to catalyze the conversion of a 1,2-diglyceride iinto a 2-acylglycerol. Third, a 2-acylglycerol is spontaneously converted into a 1-monoglyceride. Fourth, acylhydrolase catalyzes the conversion of a 1-monoglyceride into glycerol. Fifth, glycerol kinase catalyzes the conversion of glycerol into glycerol 3-phosphate. Sixth, glycerol-3-phosphate dehydrogenase (coloured dark green in the image), localized to the mitochondrial inner membrane, catalyzes the conversion of glycerol 3-phosphate into glycerone phosphate.

## Proteins
glycerol kinase (NHO1, Q9M8L4); acylhydrolase (DSEL, O49523); glycerol 3-phosphate transporter (?, Z0Z000); glycerol-3-phosphate dehydrogenase (SDP6, Q9SS48); diglyceride lipase (?, Z0Z000); triacylglycerol lipase (SDP1, Q9LZA6)

## Metabolites
Adenosine diphosphate; Adenosine triphosphate; Alpha-Linolenic acid; DG(18:3(9Z,12Z,15Z)/18:2(9Z,12Z)/0:0); Glycerol; Glycerol 3-phosphate; Glycerone phosphate; Hydrogen Ion; Linoleic acid; MG(0:0/18:2(9Z,12Z)/0:0); MG(18:2(9Z,12Z)/0:0/0:0); TG(18:3(9Z,12Z,15Z)/18:2(9Z,12Z)/18:2(9Z,12Z)); Water; an electron-transfer quinone; electron-transfer quinol

## Steps
1. Water + TG(18:3(9Z,12Z,15Z)/18:2(9Z,12Z)/18:2(9Z,12Z)) => DG(18:3(9Z,12Z,15Z)/18:2(9Z,12Z)/0:0) + Linoleic acid + Hydrogen Ion; catalysed by triacylglycerol lipase (SDP1); EC 3.1.1.3
2. DG(18:3(9Z,12Z,15Z)/18:2(9Z,12Z)/0:0) + Water => Alpha-Linolenic acid + Hydrogen Ion + MG(0:0/18:2(9Z,12Z)/0:0); catalysed by diglyceride lipase (?); EC 3.1.1.34/3.1.1.79
3. MG(0:0/18:2(9Z,12Z)/0:0) => MG(18:2(9Z,12Z)/0:0/0:0); spontaneous
4. Water + MG(18:2(9Z,12Z)/0:0/0:0) => Glycerol + Linoleic acid + Hydrogen Ion; catalysed by acylhydrolase (DSEL); EC 3.1.1.23
5. Glycerol + Adenosine triphosphate <=> Adenosine diphosphate + Hydrogen Ion + Glycerol 3-phosphate; catalysed by glycerol kinase (NHO1); EC 2.7.1.30
6. Transport: Glycerol 3-phosphate [Cytosol] => Glycerol 3-phosphate [Mitochondrial Inner Membrane]; transporter: glycerol 3-phosphate transporter (?)
7. Glycerol 3-phosphate + an electron-transfer quinone => Glycerone phosphate + electron-transfer quinol; catalysed by glycerol-3-phosphate dehydrogenase (SDP6); EC 1.1.5.3

## Linked pathways
diacylglycerol and triacylglycerol biosynthesis via TG(18:3(9Z,12Z,15Z)/18:2(9Z,12Z)/18:2(9Z,12Z))

## References
PMID 22303259, PMID 21477884, PMID 14756771, PMID 12586344